One subsystem of Path2Models BMID000000140463, a genome-scale metabolic model of Ralstonia metallidurans (strain CH34 / ATCC 43123 / DSM 2839): 3 reactions and 3 genes.
The model assigns no subsystems; reactions are grouped by the KEGG pathway of their KEGG reaction, so a group may be only a fragment of its pathway. Arrows are two-way because the pipeline did not curate directions.

reaction | equation | compartment | EC | gene rule | PMID
UDP-glucose:N-acylsphingosine D-glucosyltransferase | H(+) + UDP + beta-D-glucosyl-(1<->1)-ceramide <-> N-acylsphingosine + UDP-D-glucose(2-) | intracellular | 2.4.1.80 | Rmet_3407 | -
D-Glucosyl-N-acylsphingosine glucohydrolase | H2O + beta-D-glucosyl-(1<->1)-ceramide <-> N-acylsphingosine + D-glucopyranose | intracellular | 3.2.1.45, 3.2.1.62 | Rmet_3407 | -
Sulfatide sulfohydrolase | 2 H(+) + D-galactosyl-N-acylsphingosine + sulfate <-> galactosylceramide sulfate + H2O | intracellular | 3.1.6.1, 3.1.6.8 | Rmet_5416 or Rmet_5423 | -

Subsystem: Sphingolipid metabolism